One subsystem of AGORA2 Escherichia coli KTE35, a genome-scale metabolic model of Escherichia coli KTE35, version 2.01: 7 reactions and 10 genes.

1. Carnityl-CoA dehydratse, EC 4.2.1.149
   L-Carnitinyl-CoA ⇌ crotonobetainyl-CoA + Water  (cytosol)
   Genes: WP_001352305.1 or WC3_RS21215

2. 2,3-dihydroxybenzoate adenylate synthase, EC 2.7.7.58
   2,3-Dihydroxybenzoate + ATP + proton → (2,3-Dihydroxybenzoyl)adenylate + Diphosphate  (cytosol)
   Genes: WC3_RS18965

3. Protein arginine iminohydrolase
   L-Arginyl-Protein + Water + proton ⇌ Ammonium + Protein L-citrulline  (cytosol)
   Genes: WC3_RS19225

4. NADPH protein-disulfide oxidoreductase
   Nicotinamide adenine dinucleotide phosphate + Protein dithiol ⇌ proton + Nicotinamide adenine dinucleotide phosphate - reduced + Protein disulfide  (cytosol)
   Genes: WC3_RS22750

5. Tricarballylate oxidase
   Ubiquinone-8 + Tricarballylate → cis-Aconitate + Ubiquinol-8  (cytosol)
   Genes: WC3_RS16365 and WC3_RS16370

6. triphosphoribosyl-dephospho-CoA synthase
   ATP + Dephospho-CoA + proton ⇌ Adenine + 2-(5-triphosphoribosyl)-3-dephospho-CoA  (cytosol)
   Genes: WC3_RS07620 or WP_001295473.1

7. Peptide-methionine thioredoxin-disulfide S-oxidoreductase
   Water + Peptide-L-methionine + Oxidized thioredoxin ⇌ Peptide-L-methionine (R)-S-oxide + Reduced thioredoxin  (cytosol)
   Genes: WC3_RS13620

Subsystem: Others